Butanoate metabolism - Enterobacter cloacae subsp. cloacae ATCC 13047
KEGG pathway enc00650
Organism: Enterobacter cloacae subsp. cloacae ATCC 13047 (Prokaryotes > Bacteria > Enterobacteria > Enterobacter)
Derived from the reference map by orthology, which does not show that the pathway is active here.
Class: Metabolism > Carbohydrate metabolism

## GABA (gamma-Aminobutyrate) shunt (module M00027, partly present)
1. L-Glutamate => 4-Aminobutanoate. Reaction R00261. No gene is listed for this step.
2. 4-Aminobutanoate <=> Succinate semialdehyde. 4-Aminobutanoate + 2-Oxoglutarate <=> Succinate semialdehyde + L-Glutamate (R01648, EC 2.6.1.19). Catalysed by 4-aminobutyrate aminotransferase: ECL_02231, ECL_04821.
3. Succinate semialdehyde => Succinate. Succinate semialdehyde + NAD+ + H2O <=> Succinate + NADH + H+ (R00713, EC 1.2.1.16, 1.2.1.24). Catalysed by succinate-semialdehyde dehydrogenase / glutarate-semialdehyde dehydrogenase: ECL_00740, ECL_04622; succinate-semialdehyde dehydrogenase: ECL_01992. Alternatively: Succinate semialdehyde + NADP+ + H2O <=> Succinate + NADPH + H+ (R00714, EC 1.2.1.16, 1.2.1.79). Catalysed by succinate-semialdehyde dehydrogenase / glutarate-semialdehyde dehydrogenase: ECL_00740, ECL_04622; succinate-semialdehyde dehydrogenase: ECL_01992.

## Further reactions
Acetyl-CoA <=> Acetoacetyl-CoA. 2 Acetyl-CoA <=> CoA + Acetoacetyl-CoA (R00238, EC 2.3.1.9). Catalysed by acetyl-CoA C-acetyltransferase: ECL_02404, ECL_04179.
Acetoacetate <=> (R)-3-Hydroxybutanoate. (R)-3-Hydroxybutanoate + NAD+ <=> Acetoacetate + NADH + H+ (R01361, EC 1.1.1.30). Catalysed by 3-hydroxybutyrate dehydrogenase: ECL_02406.
Acetoacetate <=> Acetoacetyl-CoA. Succinyl-CoA + Acetoacetate <=> Succinate + Acetoacetyl-CoA (R00410, EC 2.8.3.5). Catalysed by 3-oxoacid CoA-transferase subunit A: ECL_02402; 3-oxoacid CoA-transferase subunit B: ECL_02403.
Succinate <=> Fumarate. Quinone + Succinate <=> Hydroquinone + Fumarate (R02164, EC 1.3.5.1). Catalysed by succinate dehydrogenase flavoprotein subunit: sdhA (ECL_03009); succinate dehydrogenase iron-sulfur subunit: sdhB (ECL_03008); succinate dehydrogenase cytochrome b subunit: sdhC (ECL_03011); succinate dehydrogenase membrane anchor subunit: sdhD (ECL_03010); succinate dehydrogenase flavoprotein subunit: ECL_00558; succinate dehydrogenase iron-sulfur subunit: ECL_00557; succinate dehydrogenase subunit C: ECL_00556; succinate dehydrogenase subunit D: ECL_00555.
Pyruvate => Acetyl-CoA. Acetyl-CoA + Formate <=> CoA + Pyruvate (R00212, EC 2.3.1.54). Catalysed by formate C-acetyltransferase: ECL_02750, ECL_04508.
Pyruvate => (S)-2-Acetolactate. (S)-2-Acetolactate + CO2 <=> 2 Pyruvate (R00226, EC 2.2.1.6). Catalysed by acetolactate synthase I/II/III large subunit: ECL_00034, ECL_00874, ECL_03126, ECL_04252, ECL_05014; acetolactate synthase I/III small subunit: ECL_00035, ECL_00875; acetolactate synthase II small subunit: ECL_05013.
(S)-2-Acetolactate => (R)-Acetoin. (S)-2-Acetolactate <=> (R)-Acetoin + CO2 (R02948, EC 4.1.1.5). Catalysed by acetolactate decarboxylase: ECL_03127.
(R)-Acetoin <=> (R,R)-Butane-2,3-diol. (R,R)-Butane-2,3-diol + NAD+ <=> (R)-Acetoin + NADH + H+ (R02946, EC 1.1.1.4). Catalysed by meso-butanediol dehydrogenase / (S,S)-butanediol dehydrogenase / diacetyl reductase: ECL_03125.
Diacetyl => (R)-Acetoin. (R)-Acetoin + NAD+ <=> Diacetyl + NADH + H+ (R02855, EC 1.1.1.303). Catalysed by meso-butanediol dehydrogenase / (S,S)-butanediol dehydrogenase / diacetyl reductase: ECL_03125.
Diacetyl => (S)-Acetoin. Diacetyl + NADH + H+ <=> (S)-Acetoin + NAD+ (R09078, EC 1.1.1.304). Catalysed by meso-butanediol dehydrogenase / (S,S)-butanediol dehydrogenase / diacetyl reductase: ECL_03125.
(S)-Acetoin <=> (S,S)-Butane-2,3-diol. (S,S)-Butane-2,3-diol + NAD+ <=> (S)-Acetoin + NADH + H+ (R03707, EC 1.1.1.76). Catalysed by meso-butanediol dehydrogenase / (S,S)-butanediol dehydrogenase / diacetyl reductase: ECL_03125.
Pyruvate => Acetyl-CoA. 2 Reduced ferredoxin + Acetyl-CoA + CO2 + 2 H+ <=> 2 Oxidized ferredoxin + Pyruvate + CoA (R01196, EC 1.2.7.1). Catalysed by pyruvate-ferredoxin/flavodoxin oxidoreductase: ECL_01839.
Butanal => Butanoyl-CoA. Butanal + CoA + NAD+ <=> Butanoyl-CoA + NADH + H+ (R01172, EC 1.2.1.10). Catalysed by acetaldehyde dehydrogenase / alcohol dehydrogenase: ECL_01635.
Crotonoyl-CoA <=> (S)-3-Hydroxybutanoyl-CoA. (S)-3-Hydroxybutanoyl-CoA <=> Crotonoyl-CoA + H2O (R03026, EC 4.2.1.17). Catalysed by enoyl-CoA hydratase: ECL_02148; 3-hydroxyacyl-CoA dehydrogenase / enoyl-CoA hydratase / 3-hydroxybutyryl-CoA epimerase: ECL_03682; 3-hydroxyacyl-CoA dehydrogenase / enoyl-CoA hydratase / 3-hydroxybutyryl-CoA epimerase / enoyl-CoA isomerase: ECL_04951.
(S)-3-Hydroxybutanoyl-CoA <=> Acetoacetyl-CoA. (S)-3-Hydroxybutanoyl-CoA + NAD+ <=> Acetoacetyl-CoA + NADH + H+ (R01975, EC 1.1.1.35). Catalysed by 3-hydroxyacyl-CoA dehydrogenase / enoyl-CoA hydratase / 3-hydroxybutyryl-CoA epimerase: ECL_03682; 3-hydroxyacyl-CoA dehydrogenase / enoyl-CoA hydratase / 3-hydroxybutyryl-CoA epimerase / enoyl-CoA isomerase: ECL_04951.
(S)-3-Hydroxybutanoyl-CoA <=> Acetoacetyl-CoA. (S)-3-Hydroxybutanoyl-CoA + NADP+ <=> Acetoacetyl-CoA + NADPH + H+ (R01976, EC 1.1.1.157). Catalysed by 3-hydroxybutyryl-CoA dehydrogenase: ECL_02146.
(S)-3-Hydroxybutanoyl-CoA <=> (R)-3-Hydroxybutanoyl-CoA (R03276, EC 5.1.2.3). Catalysed by 3-hydroxyacyl-CoA dehydrogenase / enoyl-CoA hydratase / 3-hydroxybutyryl-CoA epimerase: ECL_03682; 3-hydroxyacyl-CoA dehydrogenase / enoyl-CoA hydratase / 3-hydroxybutyryl-CoA epimerase / enoyl-CoA isomerase: ECL_04951.
4-Hydroxybutanoic acid <=> Succinate semialdehyde. 4-Hydroxybutanoic acid + NAD+ <=> Succinate semialdehyde + NADH + H+ (R01644, EC 1.1.1.61). Catalysed by 4-hydroxybutyrate dehydrogenase / sulfolactaldehyde 3-reductase: ECL_05103.
meso-2,3-Butanediol <=> (R)-Acetoin. meso-2,3-Butanediol + NAD+ <=> (R)-Acetoin + NADH + H+ (R10505, EC 1.1.1.-). Catalysed by meso-butanediol dehydrogenase / (S,S)-butanediol dehydrogenase / diacetyl reductase: ECL_03125.
